Thiamine metabolism in Clostridioides difficile 630
Subsystem of Clostridium difficile 630 (csbl/Jenior_CdifficileGENRE_2021), a genome-scale metabolic model of Clostridioides difficile 630. It holds 4 reactions and 3 genes.
The model file names no subsystems; reactions are grouped by the subsystem or pathway that their identifiers have in BiGG, VMH, KEGG or MetaCyc, so a group may be only a fragment of its pathway.

1. ATP:4-amino-2-methyl-5-phosphomethylpyrimidine phosphotransferase (rxn03108_c), EC 2.7.4.7
   ATP + H+ + 4-Amino-5-phosphomethyl-2-methylpyrimidine -> ADP + 4-Amino-2-methyl-5-diphosphomethylpyrimidine  (cytosol)
   Genes: 272563.8.peg.1676

2. 2-methyl-4-amino-5-hydroxymethylpyrimidine-diphosphate:4-methyl-5-(2-phosphoethyl)-thiazole 2-methyl-4-aminopyridine-5-methenyltransferase (rxn02305_c), EC 2.5.1.3
   4-Methyl-5--2-phosphoethyl-thiazole + 4-Amino-2-methyl-5-diphosphomethylpyrimidine -> PPi + Thiamine phosphate  (cytosol)
   Genes: 272563.8.peg.1678

3. thiamin monophosphate phosphohydrolase (rxn01539_c), EC 3.1.3.-, 3.1.3.100, 3.1.3.2
   H2O + Thiamine phosphate -> Phosphate + Thiamin  (cytosol)

4. 1-Deoxy-D-xylulose-5-phosphate pyruvate-lyase (carboxylating) (rxn03909_c), EC 2.2.1.7
   Pyruvate + H+ + Glyceraldehyde3-phosphate -> CO2 + 1-deoxy-D-xylulose5-phosphate  (cytosol)
   Genes: 272563.8.peg.1266

Genes: 272563.8.peg.1678, 272563.8.peg.1676, 272563.8.peg.1266